One subsystem of Opt224308_1_SEED_model (taylor-oconnell/gapfilling_metabolic_networks), a genome-scale metabolic model of Bacillus subtilis subsp. subtilis str. 168: 11 reactions and 11 genes.
The model file names no subsystems; reactions are grouped by the subsystem or pathway that their identifiers have in BiGG, VMH, KEGG or MetaCyc, so a group may be only a fragment of its pathway.

- S-Adenosyl-L-methionine + 2-Octaprenyl-6-methoxy-1,4-benzoquinone → H+ + 2-Octaprenyl-3-methyl-6-methoxy-1,4-benzoquinone + S-Adenosyl-homocysteine in the cytosol. rxn03397_c0 (EC 2.1.1.-), encoded by 0000000.0.peg.2279.
- 1-4-Dihydroxy-2-naphthoate + Phytyl diphosphate → H+ + CO2 + PPi + Demethylphylloquinone in the cytosol. rxn04673 (EC 2.5.1.-), encoded by 0000000.0.peg.3854.
- S-Adenosyl-L-methionine + Demethylphylloquinone → H+ + S-Adenosyl-homocysteine + Vitamin K1 in the cytosol. rxn04674 (EC 2.1.1.-), encoded by 0000000.0.peg.2279.
- 2-Oxoglutarate + L-Tyrosine ⇌ p-hydroxyphenylpyruvate + L-Glutamate in the cytosol. L-Tyrosine:2-oxoglutarate aminotransferase (EC 2.6.1.5), encoded by 0000000.0.peg.2266.
- 3-Octaprenyl-4-hydroxybenzoate + H+ → CO2 + 2-Octaprenylphenol in the cytosol. Octaprenyl-hydroxybenzoate decarboxylase (EC 4.1.1.-), encoded by 0000000.0.peg.364.
- Chorismate ⇌ Isochorismate in the cytosol. Chorismate hydroxymutase (EC 5.4.99.6), encoded by 0000000.0.peg.3086 or 0000000.0.peg.3205.
- Isochorismate + H+ + 2-Oxoglutarate → 2-Succinyl-5-enolpyruvyl-6-hydroxy-3-cyclohexene-1-carboxylate + CO2 in the cytosol. 2-succinyl-5-enolpyruvyl-6-hydroxy-3-cyclohexene-1-carboxylate (EC 2.2.1.9), encoded by 0000000.0.peg.3085.
- 2-Succinyl-5-enolpyruvyl-6-hydroxy-3-cyclohexene-1-carboxylate → Pyruvate + SHCHC in the cytosol. 2-succinyl-6-hydroxy-2,4-cyclohexadiene-1-carboxylate synthase (EC 4.2.99.20), encoded by 0000000.0.peg.3084.
- SHCHC → Succinylbenzoate + H2O in the cytosol. O-succinylbenzoate-CoA synthase (EC 4.2.1.-), encoded by 0000000.0.peg.0.
- Succinylbenzoate + H+ + ATP + CoA → AMP + Succinylbenzoyl-CoA + PPi in the cytosol. O-Succinylbenzoate:CoA ligase (AMP-forming) (EC 6.2.1.26), encoded by 0000000.0.peg.3082.
- H+ + Succinylbenzoyl-CoA → H2O + 1,4-Dihydroxy-2-naphthoyl-CoA in the cytosol. rxn05024 (EC 4.1.3.36), encoded by 0000000.0.peg.3083.

Subsystem: Ubiquinone and other terpenoid-quinone biosynthesis